Path2Models BMID000000141892: Phenylalanine metabolism
Organism: Buchnera aphidicola subsp. Acyrthosiphon pisum (strain Tuc7)
4 reactions and 1 gene.
The model assigns no subsystems; reactions are grouped by the KEGG pathway of their KEGG reaction, so a group may be only a fragment of its pathway. Arrows are two-way because the pipeline did not curate directions.

1. L-Phenylalanine:2-oxoglutarate aminotransferase (MNXR32168_i), EC 2.6.1.1, 2.6.1.24, 2.6.1.42, 2.6.1.5, 2.6.1.57, 2.6.1.58, 2.6.1.60, 2.6.1.7, 2.6.1.9
   2-oxoglutarate + L-phenylalanine <=> keto-phenylpyruvate + L-glutamate  (intracellular)
   Genes: BUAPTUC7_100

2. L-phenylalanine:NAD+ oxidoreductase (deaminating) (MNXR7121_i), EC 1.4.1.20, 1.4.1.9
   H2O + NAD(+) + L-phenylalanine <=> H(+) + NADH(2-) + NH4(+) + keto-phenylpyruvate  (intracellular)
   Genes: BUAPTUC7_100

3. L-Phenylalanine:oxygen oxidoreductase (deaminating) (MNXR10200_i), EC 1.4.3.2
   H2O + dioxygen + L-phenylalanine <=> NH4(+) + keto-phenylpyruvate + hydrogen peroxide  (intracellular)
   Genes: BUAPTUC7_100

4. L-phenylalanine:pyruvate aminotransferase (MNXR8072_i), EC 2.6.1.58
   pyruvate + L-phenylalanine <=> keto-phenylpyruvate + L-alanine zwitterion  (intracellular)
   Genes: BUAPTUC7_100